Carbon metabolism - Xenorhabdus nematophila ATCC 19061
KEGG pathway xne01200
Organism: Xenorhabdus nematophila ATCC 19061 (Prokaryotes > Bacteria > Enterobacteria > Xenorhabdus)
Genes are placed on KEGG's reference pathway by orthology. The organism may not use every step.
Class: Pathway map

Carbon metabolism is the most basic aspect of life. This map presents an overall view of central carbon metabolism, where the number of carbons is shown for each compound denoted by a circle, excluding a cofactor (CoA, CoM, THF, or THMPT) that is replaced by an asterisk. The map contains carbon utilization pathways of glycolysis (map00010), pentose phosphate pathway (map00030), and citrate cycle (map00020), and six known carbon fixation pathways (map00710 and map00720) as well as some pathways of methane metabolism (map00680). The six carbon fixation pathways are: (1) reductive pentose phosphate cycle (Calvin cycle) in plants and cyanobacteria that perform oxygenic photosynthesis, (2) reductive citrate cycle in photosynthetic green sulfur bacteria and some chemolithoautotrophs, (3) 3-hydroxypropionate bi-cycle in photosynthetic green nonsulfur bacteria, two variants of 4-hydroxybutyrate pathways in Crenarchaeota called (4) hydroxypropionate-hydroxybutyrate cycle and (5) dicarboxylate-hydroxybutyrate cycle, and (6) reductive acetyl-CoA pathway in methanogenic bacteria.

## Pentose phosphate pathway (Pentose phosphate cycle) (module M00004, complete in this genome)
(1) beta-D-Glucose 6-phosphate => D-Glucono-1,5-lactone 6-phosphate. beta-D-Glucose 6-phosphate + NADP+ <=> D-Glucono-1,5-lactone 6-phosphate + NADPH + H+ (R02736, EC 1.1.1.363, 1.1.1.49). Catalysed by glucose-6-phosphate 1-dehydrogenase: zwf (XNC1_2174). Alternatively: beta-D-Glucose 6-phosphate + NAD+ <=> D-Glucono-1,5-lactone 6-phosphate + NADH + H+ (R10907, EC 1.1.1.363). Catalysed by glucose-6-phosphate 1-dehydrogenase: zwf.
(2) D-Glucono-1,5-lactone 6-phosphate => 6-Phospho-D-gluconate. D-Glucono-1,5-lactone 6-phosphate + H2O <=> 6-Phospho-D-gluconate (R02035, EC 3.1.1.31). Catalysed by 6-phosphogluconolactonase: ybhE (XNC1_1437).
(3) 6-Phospho-D-gluconate => D-Ribulose 5-phosphate. 6-Phospho-D-gluconate + NADP+ <=> D-Ribulose 5-phosphate + CO2 + NADPH + H+ (R01528, EC 1.1.1.44). Catalysed by 6-phosphogluconate dehydrogenase: gnd (XNC1_1504). Alternatively: 6-Phospho-D-gluconate + NAD+ <=> D-Ribulose 5-phosphate + CO2 + NADH + H+ (R10221, EC 1.1.1.343). Catalysed by 6-phosphogluconate dehydrogenase: gnd.
(4) D-Ribulose 5-phosphate <=> D-Xylulose 5-phosphate (R01529, EC 5.1.3.1). Catalysed by ribulose-phosphate 3-epimerase: rpe (XNC1_0058).
(5) From the product of step 3: D-Ribulose 5-phosphate <=> D-Ribose 5-phosphate. D-Ribose 5-phosphate <=> D-Ribulose 5-phosphate (R01056, EC 5.3.1.6). Catalysed by ribose 5-phosphate isomerase A: rpiA (XNC1_1098).
(6) D-Ribose 5-phosphate + D-Xylulose 5-phosphate <=> Sedoheptulose 7-phosphate + D-Glyceraldehyde 3-phosphate. Sedoheptulose 7-phosphate + D-Glyceraldehyde 3-phosphate <=> D-Ribose 5-phosphate + D-Xylulose 5-phosphate (R01641, EC 2.2.1.1). Catalysed by transketolase: tktA (XNC1_3028).
(7) Sedoheptulose 7-phosphate + D-Glyceraldehyde 3-phosphate <=> D-Erythrose 4-phosphate + D-Fructose 6-phosphate (R08575, EC 2.2.1.2). Catalysed by transaldolase: talB (XNC1_0703).
(8) D-Erythrose 4-phosphate + D-Xylulose 5-phosphate <=> D-Fructose 6-phosphate + D-Glyceraldehyde 3-phosphate. D-Fructose 6-phosphate + D-Glyceraldehyde 3-phosphate <=> D-Erythrose 4-phosphate + D-Xylulose 5-phosphate (R01067, EC 2.2.1.1). Catalysed by transketolase: tktA.
(9) D-Fructose 6-phosphate <=> alpha-D-Glucose 6-phosphate. alpha-D-Glucose 6-phosphate <=> D-Fructose 6-phosphate (R13199, EC 5.3.1.9). Catalysed by glucose-6-phosphate isomerase: pgi (XNC1_3940).
(10) alpha-D-Glucose 6-phosphate <=> beta-D-Glucose 6-phosphate (R02739, EC 5.3.1.9). Catalysed by glucose-6-phosphate isomerase: pgi.

## Glycolysis (Embden-Meyerhof pathway), glucose => pyruvate (module M00001, complete in this genome)
(1) alpha-D-Glucose => alpha-D-Glucose 6-phosphate. ATP + alpha-D-Glucose <=> ADP + alpha-D-Glucose 6-phosphate (R01786, EC 2.7.1.2). Catalysed by glucokinase: glk (XNC1_3909).
(2) alpha-D-Glucose 6-phosphate <=> D-Fructose 6-phosphate. Reaction R13199 (pgi), as in step 9 of module M00004.
(3) D-Fructose 6-phosphate => D-Fructose 1,6-bisphosphate. ATP + D-Fructose 6-phosphate <=> ADP + D-Fructose 1,6-bisphosphate (R00756, EC 2.7.1.11). Catalysed by 6-phosphofructokinase 1: pfkA (XNC1_0100).
(4) D-Fructose 1,6-bisphosphate <=> Glycerone phosphate + D-Glyceraldehyde 3-phosphate (R01068, EC 4.1.2.13). Catalysed by fructose-bisphosphate aldolase, class II: fbaA (XNC1_3025); fructose-bisphosphate aldolase, class I: fbaB (XNC1_2688).
(5) Glycerone phosphate <=> D-Glyceraldehyde 3-phosphate. D-Glyceraldehyde 3-phosphate <=> Glycerone phosphate (R01015, EC 5.3.1.1). Catalysed by triosephosphate isomerase (TIM): tpiA (XNC1_0208).
(6) D-Glyceraldehyde 3-phosphate <=> 3-Phospho-D-glyceroyl phosphate. D-Glyceraldehyde 3-phosphate + Orthophosphate + NAD+ <=> 3-Phospho-D-glyceroyl phosphate + NADH + H+ (R01061, EC 1.2.1.12). Catalysed by glyceraldehyde 3-phosphate dehydrogenase (phosphorylating): gapA (XNC1_2510).
(7) 3-Phospho-D-glyceroyl phosphate <=> 3-Phospho-D-glycerate. ATP + 3-Phospho-D-glycerate <=> ADP + 3-Phospho-D-glyceroyl phosphate (R01512, EC 2.7.2.3). Catalysed by phosphoglycerate kinase: pgk (XNC1_3026).
(8) 3-Phospho-D-glycerate <=> 2-Phospho-D-glycerate. 2-Phospho-D-glycerate <=> 3-Phospho-D-glycerate (R01518, EC 5.4.2.11). Catalysed by 2,3-bisphosphoglycerate-dependent phosphoglycerate mutase: gpmA (XNC1_1425); 2,3-bisphosphoglycerate-dependent phosphoglycerate mutase: ytjC (XNC1_0687).
(9) 2-Phospho-D-glycerate <=> Phosphoenolpyruvate. 2-Phospho-D-glycerate <=> Phosphoenolpyruvate + H2O (R00658, EC 4.2.1.11). Catalysed by enolase 1/2/3: eno (XNC1_0878).
(10) Phosphoenolpyruvate => Pyruvate. ATP + Pyruvate <=> ADP + Phosphoenolpyruvate (R00200, EC 2.7.1.40). Catalysed by pyruvate kinase: pykF (XNC1_1869), pykA (XNC1_2171).

## Citrate cycle (TCA cycle, Krebs cycle) (module M00009, complete in this genome)
(1) Acetyl-CoA + Oxaloacetate <=> Citrate. Citrate + CoA <=> Acetyl-CoA + H2O + Oxaloacetate (R00351, EC 2.3.3.1, 2.3.3.5). Catalysed by citrate synthase: gltA (XNC1_1404); 2-methylcitrate synthase: prpC (XNC1_1229).
(2) Citrate => Isocitrate. Citrate <=> cis-Aconitate + H2O (R01325, EC 4.2.1.3). Catalysed by aconitate hydratase: acnA (XNC1_2415); aconitate hydratase 2 / 2-methylisocitrate dehydratase: acnB (XNC1_1090). Then: Isocitrate <=> cis-Aconitate + H2O (R01900, EC 4.2.1.3). Catalysed by aconitate hydratase: acnA; aconitate hydratase 2 / 2-methylisocitrate dehydratase: acnB. Alternatively: Citrate <=> Isocitrate (R01324, EC 4.2.1.3). Catalysed by aconitate hydratase: acnA; aconitate hydratase 2 / 2-methylisocitrate dehydratase: acnB.
(3) Isocitrate => 2-Oxoglutarate. Isocitrate + NADP+ <=> Oxalosuccinate + NADPH + H+ (R01899, EC 1.1.1.42). Catalysed by isocitrate dehydrogenase: icd (XNC1_2703). Then: Oxalosuccinate <=> 2-Oxoglutarate + CO2 (R00268, EC 1.1.1.42). Catalysed by isocitrate dehydrogenase: icd. Alternatively: Isocitrate + NADP+ <=> 2-Oxoglutarate + CO2 + NADPH + H+ (R00267, EC 1.1.1.42). Catalysed by isocitrate dehydrogenase: icd.
(4) 2-Oxoglutarate + Enzyme N6-(lipoyl)lysine => [Dihydrolipoyllysine-residue succinyltransferase] S-succinyldihydrolipoyllysine. 2-Oxoglutarate + Thiamin diphosphate <=> 3-Carboxy-1-hydroxypropyl-ThPP + CO2 (R00621, EC 1.2.4.2). Catalysed by 2-oxoglutarate dehydrogenase E1 component: sucA (XNC1_1409). Then: 3-Carboxy-1-hydroxypropyl-ThPP + Enzyme N6-(lipoyl)lysine <=> [Dihydrolipoyllysine-residue succinyltransferase] S-succinyldihydrolipoyllysine + Thiamin diphosphate (R03316, EC 1.2.4.2). Catalysed by 2-oxoglutarate dehydrogenase E1 component: sucA. Alternatively: 2-Oxoglutarate + Enzyme N6-(lipoyl)lysine <=> [Dihydrolipoyllysine-residue succinyltransferase] S-succinyldihydrolipoyllysine + CO2 (R01700, EC 1.2.4.2). Catalysed by 2-oxoglutarate dehydrogenase E1 component: sucA.
(5) [Dihydrolipoyllysine-residue succinyltransferase] S-succinyldihydrolipoyllysine => Succinyl-CoA + Enzyme N6-(dihydrolipoyl)lysine. Succinyl-CoA + Enzyme N6-(dihydrolipoyl)lysine <=> CoA + [Dihydrolipoyllysine-residue succinyltransferase] S-succinyldihydrolipoyllysine (R02570, EC 2.3.1.61). Catalysed by 2-oxoglutarate dehydrogenase E2 component (dihydrolipoamide succinyltransferase): sucB (XNC1_1410).
(6) Enzyme N6-(dihydrolipoyl)lysine => Enzyme N6-(lipoyl)lysine. Enzyme N6-(dihydrolipoyl)lysine + NAD+ <=> Enzyme N6-(lipoyl)lysine + NADH + H+ (R07618, EC 1.8.1.4). Catalysed by dihydrolipoyl dehydrogenase: lpd (XNC1_1082).
(7) Succinyl-CoA <=> Succinate. ATP + Succinate + CoA <=> ADP + Orthophosphate + Succinyl-CoA (R00405, EC 6.2.1.5). Catalysed by succinyl-CoA synthetase alpha subunit: sucD (XNC1_1412); succinyl-CoA synthetase beta subunit: sucC (XNC1_1411).
(8) Succinate <=> Fumarate. Quinone + Succinate <=> Hydroquinone + Fumarate (R02164, EC 1.3.5.1). Catalysed by succinate dehydrogenase flavoprotein subunit: sdhA (XNC1_1407); succinate dehydrogenase iron-sulfur subunit: sdhB (XNC1_1408); succinate dehydrogenase cytochrome b subunit: sdhC (XNC1_1405); succinate dehydrogenase membrane anchor subunit: sdhD (XNC1_1406); succinate dehydrogenase flavoprotein subunit: frdA (XNC1_0638); succinate dehydrogenase iron-sulfur subunit: frdB (XNC1_0637); succinate dehydrogenase subunit C: frdC (XNC1_0636); succinate dehydrogenase subunit D: frdD (XNC1_0635).
(9) Fumarate <=> (S)-Malate. (S)-Malate <=> Fumarate + H2O (R01082, EC 4.2.1.2). Catalysed by fumarate hydratase, class II: fumC (XNC1_2314).
(10) (S)-Malate <=> Oxaloacetate. (S)-Malate + NAD+ <=> Oxaloacetate + NADH + H+ (R00342, EC 1.1.1.37). Catalysed by malate dehydrogenase: mdh (XNC1_0485).

## Methylcitrate cycle (module M00982, complete in this genome)
(1) Oxaloacetate + Propanoyl-CoA <=> 2-Methylcitrate. 2-Methylcitrate + CoA <=> Propanoyl-CoA + Oxaloacetate + H2O (R00931, EC 2.3.3.5). Catalysed by 2-methylcitrate synthase: prpC.
(2) 2-Methylcitrate => 2-Methyl-trans-aconitate. Reaction R11263. No gene is listed for this step.
(3) 2-Methyl-trans-aconitate => (Z)-But-2-ene-1,2,3-tricarboxylate. Reaction R11264. No gene is listed for this step.
* Alternative to steps 2-3: 2-Methylcitrate => (Z)-But-2-ene-1,2,3-tricarboxylate. 2-Methylcitrate <=> (Z)-But-2-ene-1,2,3-tricarboxylate + H2O (R04424, EC 4.2.1.79). Catalysed by 2-methylcitrate dehydratase: prpD (XNC1_1228).
(4) (Z)-But-2-ene-1,2,3-tricarboxylate <=> (2S,3R)-3-Hydroxybutane-1,2,3-tricarboxylate. (2S,3R)-3-Hydroxybutane-1,2,3-tricarboxylate <=> (Z)-But-2-ene-1,2,3-tricarboxylate + H2O (R04425, EC 4.2.1.99). Catalysed by aconitate hydratase 2 / 2-methylisocitrate dehydratase: acnB; aconitate hydratase A / 2-methylisocitrate dehydratase: acnA.
(5) (2S,3R)-3-Hydroxybutane-1,2,3-tricarboxylate <=> Succinate. (2S,3R)-3-Hydroxybutane-1,2,3-tricarboxylate <=> Pyruvate + Succinate (R00409, EC 4.1.3.30). Catalysed by isocitrate/methylisocitrate lyase: aceA (XNC1_3949); methylisocitrate lyase: prpB (XNC1_1230).
(6) Succinate <=> Fumarate. Reaction R02164 (sdhA, sdhB, sdhC, sdhD, frdA, frdB, frdC, frdD), as in step 8 of module M00009.
(7) Fumarate <=> (S)-Malate. Reaction R01082 (fumC), as in step 9 of module M00009.
(8) (S)-Malate <=> Oxaloacetate. Reaction R00342 (mdh), as in step 10 of module M00009.

## Glyoxylate cycle (module M00012, complete in this genome)
(1) Acetyl-CoA + Oxaloacetate <=> Citrate. Reaction R00351 (gltA, prpC), as in step 1 of module M00009.
(2) Citrate => cis-Aconitate. Reaction R01325 (acnA, acnB), as in step 2 of module M00009.
(3) cis-Aconitate => Isocitrate. Reaction R01900 (acnA, acnB), as in step 2 of module M00009.
(4) Isocitrate => Glyoxylate. Isocitrate <=> Succinate + Glyoxylate (R00479, EC 4.1.3.1). Catalysed by isocitrate/methylisocitrate lyase: aceA.
(5) Acetyl-CoA + Glyoxylate <=> (S)-Malate. (S)-Malate + CoA <=> Acetyl-CoA + H2O + Glyoxylate (R00472, EC 2.3.3.9). Catalysed by malate synthase: aceB (XNC1_3950).
(6) (S)-Malate <=> Oxaloacetate. Reaction R00342 (mdh), as in step 10 of module M00009.

## Glycine cleavage system (module M00621, complete in this genome)
(1) Glycine + Lipoylprotein <=> [Protein]-S8-aminomethyldihydrolipoyllysine + CO2 (R03425, EC 1.4.4.2). Catalysed by glycine cleavage system P protein (glycine dehydrogenase): gcvP (XNC1_1110).
(2) [Protein]-S8-aminomethyldihydrolipoyllysine + Tetrahydrofolate <=> Dihydrolipoylprotein + 5,10-Methylenetetrahydrofolate + Ammonia (R04125, EC 2.1.2.10). Catalysed by glycine cleavage system T protein (aminomethyltransferase): gcvT (XNC1_1108).
(3) Dihydrolipoylprotein => Lipoylprotein. Dihydrolipoylprotein + NAD+ <=> Lipoylprotein + NADH + H+ (R03815, EC 1.8.1.4). Catalysed by dihydrolipoyl dehydrogenase: lpd.
(4) From the substrate of step 2: Glycine + Tetrahydrofolate => Ammonia + 5,10-Methylenetetrahydrofolate. Glycine + Tetrahydrofolate + NAD+ <=> 5,10-Methylenetetrahydrofolate + Ammonia + CO2 + NADH + H+ (R01221, EC 1.4.1.27). Catalysed by glycine cleavage system P protein (glycine dehydrogenase): gcvP; dihydrolipoyl dehydrogenase: lpd; glycine cleavage system T protein (aminomethyltransferase): gcvT; glycine cleavage system H protein: gcvH (XNC1_1109).

## Serine biosynthesis, glycerate-3P => serine (module M00020, complete in this genome)
(1) 3-Phospho-D-glycerate => 3-Phosphonooxypyruvate. 3-Phospho-D-glycerate + NAD+ <=> 3-Phosphonooxypyruvate + NADH + H+ (R01513, EC 1.1.1.95). Catalysed by D-3-phosphoglycerate dehydrogenase / 2-oxoglutarate reductase: serA (XNC1_1100).
(2) 3-Phosphonooxypyruvate => O-Phospho-L-serine. O-Phospho-L-serine + 2-Oxoglutarate <=> 3-Phosphonooxypyruvate + L-Glutamate (R04173, EC 2.6.1.52). Catalysed by phosphoserine aminotransferase: serC (XNC1_1562).
(3) O-Phospho-L-serine => L-Serine. O-Phospho-L-serine + H2O <=> L-Serine + Orthophosphate (R00582, EC 3.1.3.3). Catalysed by phosphoserine phosphatase: serB (XNC1_3757).

## Cysteine biosynthesis, serine => cysteine (module M00021, complete in this genome)
(1) L-Serine => O-Acetyl-L-serine. L-Serine + Acetyl-CoA <=> O-Acetyl-L-serine + CoA (R00586, EC 2.3.1.30). Catalysed by serine O-acetyltransferase: cysE (XNC1_0140).
(2) O-Acetyl-L-serine + Hydrogen sulfide => L-Cysteine. O-Acetyl-L-serine + Hydrogen sulfide <=> L-Cysteine + Acetate (R00897, EC 2.5.1.47). Catalysed by cysteine synthase: XNC1_1083, cysK (XNC1_3211).

## Phosphate acetyltransferase-acetate kinase pathway, acetyl-CoA => acetate (module M00579, complete in this genome)
(1) Acetyl-CoA <=> Acetyl phosphate. Acetyl-CoA + Orthophosphate <=> CoA + Acetyl phosphate (R00230, EC 2.3.1.8). Catalysed by phosphate acetyltransferase: pta (XNC1_2801).
(2) Acetyl phosphate <=> Acetate. ATP + Acetate <=> ADP + Acetyl phosphate (R00315, EC 2.7.2.1). Catalysed by acetate kinase: ackA (XNC1_2802).

## Reductive pentose phosphate cycle (Calvin cycle) (module M00165, partly present)
(1) CO2 + D-Ribulose 1,5-bisphosphate => 3-Phospho-D-glycerate. Reaction R00024. No gene is listed for this step.
(2) 3-Phospho-D-glycerate <=> 3-Phospho-D-glyceroyl phosphate. Reaction R01512 (pgk), as in step 7 of module M00001.
(3) 3-Phospho-D-glyceroyl phosphate <=> D-Glyceraldehyde 3-phosphate. Reaction R01061 (gapA), as in step 6 of module M00001.
(4) D-Glyceraldehyde 3-phosphate <=> Glycerone phosphate. Reaction R01015 (tpiA), as in step 5 of module M00001.
(5) D-Glyceraldehyde 3-phosphate + Glycerone phosphate <=> D-Fructose 1,6-bisphosphate. Reaction R01068 (fbaA, fbaB), as in step 4 of module M00001.
(6) D-Fructose 1,6-bisphosphate => D-Fructose 6-phosphate. D-Fructose 1,6-bisphosphate + H2O <=> D-Fructose 6-phosphate + Orthophosphate (R00762, EC 3.1.3.11). Catalysed by fructose-1,6-bisphosphatase I: fbp (XNC1_0482).
(7) D-Fructose 6-phosphate + D-Glyceraldehyde 3-phosphate <=> D-Erythrose 4-phosphate + D-Xylulose 5-phosphate. Reaction R01067 (tktA), as in step 8 of module M00004.
(8) D-Erythrose 4-phosphate + Glycerone phosphate => Sedoheptulose 1,7-bisphosphate. Sedoheptulose 1,7-bisphosphate <=> Glycerone phosphate + D-Erythrose 4-phosphate (R01829, EC 4.1.2.13). Catalysed by fructose-bisphosphate aldolase, class II: fbaA; fructose-bisphosphate aldolase, class I: fbaB.
(9) From the product of step 7: D-Erythrose 4-phosphate + D-Fructose 6-phosphate <=> Sedoheptulose 7-phosphate + D-Glyceraldehyde 3-phosphate. Reaction R08575 (talB), as in step 7 of module M00004.
(10) From the product of step 8: Sedoheptulose 1,7-bisphosphate => Sedoheptulose 7-phosphate. Reaction R01845. No gene is listed for this step.
(11) Sedoheptulose 7-phosphate + D-Glyceraldehyde 3-phosphate <=> D-Ribose 5-phosphate + D-Xylulose 5-phosphate. Reaction R01641 (tktA), as in step 6 of module M00004.
(12) D-Ribose 5-phosphate <=> D-Ribulose 5-phosphate. Reaction R01056 (rpiA), as in step 5 of module M00004.
(13) From the product of step 11: D-Xylulose 5-phosphate <=> D-Ribulose 5-phosphate. Reaction R01529 (rpe), as in step 4 of module M00004.
(14) D-Ribulose 5-phosphate => D-Ribulose 1,5-bisphosphate. ATP + D-Ribulose 5-phosphate <=> ADP + D-Ribulose 1,5-bisphosphate (R01523, EC 2.7.1.19). Catalysed by phosphoribulokinase: prkB (XNC1_4339).

## C4-dicarboxylic acid cycle, phosphoenolpyruvate carboxykinase type (module M00170, partly present)
(1) Phosphoenolpyruvate => Oxaloacetate. Orthophosphate + Oxaloacetate <=> H2O + Phosphoenolpyruvate + CO2 (R00345, EC 4.1.1.31). Catalysed by phosphoenolpyruvate carboxylase: ppc (XNC1_0229).
(2) Oxaloacetate <=> L-Aspartate. Reaction R00355. No gene is listed for this step.
(3) L-Aspartate <=> Oxaloacetate. Reaction R00355. No gene is listed for this step.
(4) Oxaloacetate => Phosphoenolpyruvate. ATP + Oxaloacetate <=> ADP + Phosphoenolpyruvate + CO2 (R00341, EC 4.1.1.49). Catalysed by phosphoenolpyruvate carboxykinase (ATP): pck (XNC1_4596).

## Further reactions
* Acetyl-CoA => Malonyl-CoA. ATP + Acetyl-CoA + HCO3- <=> ADP + Orthophosphate + Malonyl-CoA (R00742, EC 6.4.1.2). Catalysed by acetyl-CoA carboxylase, biotin carboxylase subunit: accC (XNC1_0795); acetyl-CoA carboxylase carboxyl transferase subunit alpha: accA (XNC1_3990); acetyl-CoA carboxylase carboxyl transferase subunit beta: accD (XNC1_3164); acetyl-CoA carboxylase biotin carboxyl carrier protein: accB (XNC1_0794); acetyl-CoA/propionyl-CoA/long-chain acyl-CoA carboxylase, biotin carboxylase, biotin carboxyl carrier protein: accA (XNC1_0633).
* 3-Hydroxypropionyl-CoA => Propenoyl-CoA. 3-Hydroxypropionyl-CoA <=> Propenoyl-CoA + H2O (R03045, EC 4.2.1.17). Catalysed by 3-hydroxyacyl-CoA dehydrogenase / enoyl-CoA hydratase / 3-hydroxybutyryl-CoA epimerase: fadJ (XNC1_3194); 3-hydroxyacyl-CoA dehydrogenase / enoyl-CoA hydratase / 3-hydroxybutyryl-CoA epimerase / enoyl-CoA isomerase: fadB (XNC1_3875).
* Propanoyl-CoA => (S)-Methylmalonyl-CoA. ATP + Propanoyl-CoA + HCO3- <=> ADP + Orthophosphate + (S)-Methylmalonyl-CoA (R01859, EC 6.4.1.3). Catalysed by acetyl-CoA/propionyl-CoA/long-chain acyl-CoA carboxylase, biotin carboxylase, biotin carboxyl carrier protein: accA.
* Crotonoyl-CoA <=> (S)-3-Hydroxybutanoyl-CoA. (S)-3-Hydroxybutanoyl-CoA <=> Crotonoyl-CoA + H2O (R03026, EC 4.2.1.17). Catalysed by 3-hydroxyacyl-CoA dehydrogenase / enoyl-CoA hydratase / 3-hydroxybutyryl-CoA epimerase: fadJ; 3-hydroxyacyl-CoA dehydrogenase / enoyl-CoA hydratase / 3-hydroxybutyryl-CoA epimerase / enoyl-CoA isomerase: fadB.
* (S)-3-Hydroxybutanoyl-CoA <=> Acetoacetyl-CoA. (S)-3-Hydroxybutanoyl-CoA + NAD+ <=> Acetoacetyl-CoA + NADH + H+ (R01975, EC 1.1.1.35). Catalysed by 3-hydroxyacyl-CoA dehydrogenase / enoyl-CoA hydratase / 3-hydroxybutyryl-CoA epimerase: fadJ; 3-hydroxyacyl-CoA dehydrogenase / enoyl-CoA hydratase / 3-hydroxybutyryl-CoA epimerase / enoyl-CoA isomerase: fadB.
* Pyruvate => Phosphoenolpyruvate. ATP + Pyruvate + H2O <=> AMP + Phosphoenolpyruvate + Orthophosphate (R00199, EC 2.7.9.2). Catalysed by pyruvate, water dikinase: pps (XNC1_1861).
* Glycine => L-Serine. 5,10-Methylenetetrahydrofolate + Glycine + H2O <=> Tetrahydrofolate + L-Serine (R00945, EC 2.1.2.1). Catalysed by glycine hydroxymethyltransferase: glyA (XNC1_3292), glyA (XNC1_4237).
* (S)-Malate <=> Pyruvate. (S)-Malate + NAD+ <=> Pyruvate + CO2 + NADH + H+ (R00214, EC 1.1.1.38). Catalysed by malate dehydrogenase (oxaloacetate-decarboxylating): sfcA (XNC1_1492).
* Acetate => Acetyl-CoA. ATP + Acetate + CoA <=> AMP + Diphosphate + Acetyl-CoA (R00235, EC 6.2.1.1). Catalysed by acetyl-CoA synthetase: acs (XNC1_0052).
* 10-Formyltetrahydrofolate => 5,10-Methenyltetrahydrofolate. 5,10-Methenyltetrahydrofolate + H2O <=> 10-Formyltetrahydrofolate + H+ (R01655, EC 3.5.4.9). Catalysed by methylenetetrahydrofolate dehydrogenase (NADP+) / methenyltetrahydrofolate cyclohydrolase: folD (XNC1_3341).
* 5,10-Methenyltetrahydrofolate => 5,10-Methylenetetrahydrofolate. 5,10-Methylenetetrahydrofolate + NADP+ <=> 5,10-Methenyltetrahydrofolate + NADPH (R01220, EC 1.5.1.5). Catalysed by methylenetetrahydrofolate dehydrogenase (NADP+) / methenyltetrahydrofolate cyclohydrolase: folD.
* 5,10-Methylenetetrahydrofolate => 5-Methyltetrahydrofolate. 5-Methyltetrahydrofolate + NAD+ <=> 5,10-Methylenetetrahydrofolate + NADH + H+ (R07168, EC 1.5.1.54). Catalysed by methylenetetrahydrofolate reductase (NADH): metF (XNC1_0264).
* Propanoyl-CoA => Propenoyl-CoA. Propanoyl-CoA + Oxygen <=> Propenoyl-CoA + Hydrogen peroxide (R12356, EC 1.3.3.6). Catalysed by acyl-CoA oxidase: XNC1_0653.
* 3-Oxopropanoate => Acetyl-CoA. 3-Oxopropanoate + CoA + NAD+ <=> Acetyl-CoA + CO2 + NADH + H+ (R00705, EC 1.2.1.18, 1.2.1.27). Catalysed by malonate-semialdehyde dehydrogenase (acetylating) / methylmalonate-semialdehyde dehydrogenase: mmsA (XNC1_2264), mmsA (XNC1_2985).
* 3-Oxopropanoate => Acetyl-CoA. 3-Oxopropanoate + CoA + NADP+ <=> Acetyl-CoA + CO2 + NADPH + H+ (R00706, EC 1.2.1.18). Catalysed by malonate-semialdehyde dehydrogenase (acetylating) / methylmalonate-semialdehyde dehydrogenase: mmsA.
* 2-Dehydro-3-deoxy-6-phospho-D-gluconate <=> D-Glyceraldehyde 3-phosphate + Pyruvate (R05605, EC 4.1.2.14). Catalysed by 2-dehydro-3-deoxyphosphogluconate aldolase / (4S)-4-hydroxy-2-oxoglutarate aldolase: eda (XNC1_3946).
* (S)-Malate <=> Pyruvate + CO2. (S)-Malate + NADP+ <=> Pyruvate + CO2 + NADPH + H+ (R00216, EC 1.1.1.40). Catalysed by malate dehydrogenase (oxaloacetate-decarboxylating)(NADP+): maeB (XNC1_2651).
* D-Ribose 5-phosphate <=> 5-Phospho-alpha-D-ribose 1-diphosphate. ATP + D-Ribose 5-phosphate <=> AMP + 5-Phospho-alpha-D-ribose 1-diphosphate (R01049, EC 2.7.6.1). Catalysed by ribose-phosphate pyrophosphokinase: prs (XNC1_2107).
* Pyruvate => Acetyl-CoA. Pyruvate + CoA + NAD+ <=> Acetyl-CoA + CO2 + NADH + H+ (R00209, EC 1.2.1.104). Catalysed by pyruvate dehydrogenase E1 component: aceE (XNC1_1080); dihydrolipoyl dehydrogenase: lpd; pyruvate dehydrogenase E2 component (dihydrolipoyllysine-residue acetyltransferase): aceF (XNC1_1081).
* Butanoyl-CoA => Crotonoyl-CoA. Butanoyl-CoA + FAD <=> FADH2 + Crotonoyl-CoA (R01175, EC 1.3.3.6). Catalysed by acyl-CoA oxidase: XNC1_0653.
* (S)-3-Hydroxybutanoyl-CoA <=> Acetoacetyl-CoA. (S)-3-Hydroxybutanoyl-CoA + NADP+ <=> Acetoacetyl-CoA + NADPH + H+ (R01976, EC 1.1.1.157). Catalysed by 3-hydroxybutyryl-CoA dehydrogenase: xcnB (XNC1_1710), paaH (XNC1_4623).
* 2-Oxoglutarate => Succinyl-CoA. 2-Oxoglutarate + CoA + NAD+ <=> Succinyl-CoA + CO2 + NADH + H+ (R08549, EC 1.2.1.105). Catalysed by 2-oxoglutarate dehydrogenase E1 component: sucA; dihydrolipoyl dehydrogenase: lpd; 2-oxoglutarate dehydrogenase E2 component (dihydrolipoamide succinyltransferase): sucB.
* alpha-D-Glucose 6-phosphate <=> beta-D-Fructose 6-phosphate (R02740, EC 5.3.1.9). Catalysed by glucose-6-phosphate isomerase: pgi.
* L-Serine => Ammonia + Pyruvate. L-Serine <=> Pyruvate + Ammonia (R00220, EC 4.3.1.17, 4.3.1.19). Catalysed by L-serine dehydratase: sdaA (XNC1_1930); threonine dehydratase: ilvA (XNC1_0372).
* D-Gluconic acid => 6-Phospho-D-gluconate. ATP + D-Gluconic acid <=> ADP + 6-Phospho-D-gluconate (R01737, EC 2.7.1.12). Catalysed by gluconokinase: gntK (XNC1_2944).
* Formaldehyde => Formate. S-Formylglutathione + H2O <=> Formate + Glutathione (R00527, EC 3.1.2.12). Catalysed by S-formylglutathione hydrolase: yeiG (XNC1_2053).
* Formaldehyde => Formate. S-(Hydroxymethyl)glutathione + NAD+ <=> S-Formylglutathione + NADH + H+ (R06983, EC 1.1.1.284). Catalysed by S-(hydroxymethyl)glutathione dehydrogenase / alcohol dehydrogenase: adhC (XNC1_2054).

## Modules complete in this genome
* Serine biosynthesis, glycerate-3P => serine (M00020)
* Cysteine biosynthesis, serine => cysteine (M00021)
* Citrate cycle, first carbon oxidation, oxaloacetate => 2-oxoglutarate (M00010)
* Citrate cycle, second carbon oxidation, 2-oxoglutarate => oxaloacetate (M00011)
* Glyoxylate cycle (M00012)
* Glycolysis, core module involving three-carbon compounds (M00002)
* Pentose phosphate pathway (Pentose phosphate cycle) (M00004)
* PRPP biosynthesis, ribose-5P => PRPP (M00005)
* Pentose phosphate pathway, oxidative phase, glucose-6P => ribulose-5P (M00006)
* Glycolysis (Embden-Meyerhof pathway), glucose => pyruvate (M00001)
* Pentose phosphate pathway, non-oxidative phase, fructose-6P => ribose-5P (M00007)
* Citrate cycle (TCA cycle, Krebs cycle) (M00009)
* Glycine cleavage system (M00621)
* Phosphate acetyltransferase-acetate kinase pathway, acetyl-CoA => acetate (M00579)
* CAM (Crassulacean acid metabolism), dark (M00168)
* Pyruvate oxidation, pyruvate => acetyl-CoA (M00307)
* Methylcitrate cycle (M00982)
